One subsystem of EMBL GEMs Paenibacillus ihumii AT5, a genome-scale metabolic model of Paenibacillus ihumii AT5: 4 reactions and 4 genes.
The model file names no subsystems; reactions are grouped by the subsystem or pathway that their identifiers have in BiGG, VMH, KEGG or MetaCyc, so a group may be only a fragment of its pathway.

- D-Fructose 1-phosphate <-> Dihydroxyacetone phosphate + D-Glyceraldehyde in the cytosol. D Fructose 1 phosphate D glyceraldehyde 3 phosphate lyase (EC 4.1.2.13), encoded by WP_055105457.1.
- GTP + H+ + D-Mannose 1-phosphate -> GDP-D-mannose + Diphosphate in the cytosol. Mannose 1 phosphate guanylyltransferase (EC 2.7.7.13), encoded by WP_055109960.1.
- H+ [extracellular space] + L-Rhamnose [extracellular space] -> H+ [cytosol] + L-Rhamnose [cytosol]. L-rhamnose transport via proton symport, no gene assigned.
- NAD+ + D-Sorbitol -> D-Fructose + H+ + NADH in the cytosol. D sorbitol dehydrogenase  D fructose producing (EC 1.1.1.15), encoded by WP_055108004.1 or WP_055109669.1.

Genes: WP_055105457.1, WP_055109960.1, WP_055108004.1, WP_055109669.1

Subsystem: Fructose and mannose metabolism